Citrate cycle (TCA cycle) in an organism or community that the file does not name
Subsystem of model_rhoda_gf2 (baliga-lab/3H11_R12_SynCom), a genome-scale metabolic model of an organism or community that the file does not name. It holds 11 reactions and 11 genes.
The model file names no subsystems; reactions are grouped by the subsystem or pathway that their identifiers have in BiGG, VMH, KEGG or MetaCyc, so a group may be only a fragment of its pathway.

reaction | equation | compartment | EC | gene rule | PMID
(S)-malate:NAD+ oxidoreductase | NAD + L-Malate <=> NADH + Oxaloacetate + H+ | cytosol | 1.1.1.299, 1.1.1.37 | FW510-R12_contig_1_1860 | -
acetyl-CoA:oxaloacetate C-acetyltransferase (thioester-hydrolysing) | H2O + Acetyl-CoA + Oxaloacetate => CoA + H+ + Citrate | cytosol | 2.3.3.1, 2.3.3.16, 2.3.3.3 | FW510-R12_contig_1_3289 | -
citrate hydro-lyase (cis-aconitate-forming) | Citrate <=> H2O + cis-Aconitate | cytosol | 4.2.1.3, 4.2.1.4 | FW510-R12_contig_1_1841 or FW510-R12_contig_1_3391 | -
isocitrate hydro-lyase (cis-aconitate-forming) | Isocitrate <=> H2O + cis-Aconitate | cytosol | 4.2.1.3 | FW510-R12_contig_1_1841 or FW510-R12_contig_1_3391 | -
Succinate:CoA ligase (ADP-forming) | ATP + CoA + Succinate <=> ADP + Phosphate + Succinyl-CoA | cytosol | 6.2.1.5 | FW510-R12_contig_1_1008 and FW510-R12_contig_1_1007 | -
succinyl-CoA:enzyme N6-(dihydrolipoyl)lysine S-succinyltransferase | Succinyl-CoA + Dihydrolipoamide <=> CoA + S-Succinyldihydrolipoamide | cytosol | 2.3.1.61 | FW510-R12_contig_1_1805 | -
3-Carboxy-1-hydroxypropyl-ThPP:lipoamde | Lipoamide + 3-Carboxy-1-hydroxypropyl-ThPP <=> TPP + S-Succinyldihydrolipoamide | cytosol | 1.2.4.2 | FW510-R12_contig_1_1806 | -
2-Oxoglutarate:Thiamin diphosphate 2-oxidoreductase(decarboxylating | 2-Oxoglutarate + TPP + H+ => CO2 + 3-Carboxy-1-hydroxypropyl-ThPP | cytosol | 1.2.4.2 | FW510-R12_contig_1_1806 | -
(S)-malate hydro-lyase (fumarate-forming) | L-Malate <=> H2O + Fumarate | cytosol | 4.2.1.2 | FW510-R12_contig_1_3138 or FW510-R12_contig_1_1820 | -
Isocitrate:NADP+ oxidoreductase (decarboxylating) | NADP + Isocitrate <=> NADPH + H+ + Oxalosuccinate | cytosol | 1.1.1.42 | FW510-R12_contig_1_538 | -
oxalosuccinate carboxy-lyase (2-oxoglutarate-forming) | H+ + Oxalosuccinate => CO2 + 2-Oxoglutarate | cytosol | 1.1.1.42, 4.1.1.- | FW510-R12_contig_1_538 | -